One subsystem of miBC2022_Anaerocaecibacter_muris_CLA_AA_M11-draft (thh32/MiMiC2), a genome-scale metabolic model of an organism or community that the file does not name: 34 reactions and 10 genes.

1. ATP:acetate phosphotransferase, EC 2.7.2.1
   ATP + Acetate ⇌ ADP + Acetylphosphate  (cytosol)
   Genes: NODE_5_length_175385_cov_428.275281_165101_163932

2. 2-phospho-D-glycerate hydro-lyase (phosphoenolpyruvate-forming), EC 4.2.1.11
   2-Phospho-D-glycerate ⇌ H2O + Phosphoenolpyruvate  (cytosol)
   Genes: NODE_5_length_175385_cov_428.275281_133231_134514

3. ATP:pyruvate 2-O-phosphotransferase, EC 2.7.1.40
   H+ + ADP + Phosphoenolpyruvate → Pyruvate + ATP  (cytosol)
   Genes: NODE_1_length_400106_cov_444.264081_107995_109407

4. (S)-Lactate:NAD+ oxidoreductase, EC 1.1.1.27
   NAD + L-Lactate ⇌ Pyruvate + H+ + NADH  (cytosol)
   Genes: NODE_2_length_399085_cov_448.486211_194256_193336

5. GTP:pyruvate 2-O-phosphotransferase, EC 2.7.1.40
   H+ + Phosphoenolpyruvate + GDP → Pyruvate + GTP  (cytosol)
   Genes: NODE_1_length_400106_cov_444.264081_107995_109407

6. CTP:pyruvate 2-O-phosphotransferase, EC 2.7.1.40
   H+ + Phosphoenolpyruvate + CDP → Pyruvate + CTP  (cytosol)
   Genes: NODE_1_length_400106_cov_444.264081_107995_109407

7. UTP:pyruvate 2-O-phosphotransferase, EC 2.7.1.40
   H+ + UDP + Phosphoenolpyruvate → Pyruvate + UTP  (cytosol)
   Genes: NODE_1_length_400106_cov_444.264081_107995_109407

8. ITP:pyruvate 2-O-phosphotransferase, EC 2.7.1.40
   H+ + Phosphoenolpyruvate + IDP → Pyruvate + ITP  (cytosol)
   Genes: NODE_1_length_400106_cov_444.264081_107995_109407

9. dATP:pyruvate 2-O-phosphotransferase, EC 2.7.1.40
   H+ + Phosphoenolpyruvate + dADP → Pyruvate + dATP  (cytosol)
   Genes: NODE_1_length_400106_cov_444.264081_107995_109407

10. dGTP:pyruvate 2-O-phosphotransferase, EC 2.7.1.40
   H+ + Phosphoenolpyruvate + dGDP → Pyruvate + dGTP  (cytosol)
   Genes: NODE_1_length_400106_cov_444.264081_107995_109407

11. NTP:pyruvate O2-phosphotransferase, EC 2.7.1.40
   H+ + Phosphoenolpyruvate + NDP → Pyruvate + NTP  (cytosol)
   Genes: NODE_1_length_400106_cov_444.264081_107995_109407

12. D-glucose-6-phosphate aldose-ketose-isomerase, EC 5.3.1.9
   D-glucose-6-phosphate ⇌ D-fructose-6-phosphate  (cytosol)
   Genes: NODE_1_length_400106_cov_444.264081_397449_398777

13. D-Fructose 6-phosphate:D-glyceraldehyde-3-phosphate glycolaldehyde transferase, EC 2.2.1.1
   D-fructose-6-phosphate + Glyceraldehyde3-phosphate ⇌ D-Xylulose5-phosphate + D-Erythrose4-phosphate  (cytosol)
   Genes: NODE_1_length_400106_cov_444.264081_167497_169449

14. D-Ribulose-5-phosphate 3-epimerase, EC 5.1.3.1
   D-Ribulose5-phosphate ⇌ D-Xylulose5-phosphate  (cytosol)
   Genes: NODE_5_length_175385_cov_428.275281_60993_61625

15. Sedoheptulose-7-phosphate:D-glyceraldehyde-3-phosphate glycolaldehyde transferase, EC 2.2.1.1
   Glyceraldehyde3-phosphate + Sedoheptulose7-phosphate ⇌ ribose-5-phosphate + D-Xylulose5-phosphate  (cytosol)
   Genes: NODE_1_length_400106_cov_444.264081_167497_169449

16. D-ribose-5-phosphate aldose-ketose-isomerase, EC 5.3.1.6
   ribose-5-phosphate ⇌ D-Ribulose5-phosphate  (cytosol)

17. D-ribose-5-phosphate aldose-ketose-isomerase, EC 5.3.1.6
   alpha-D-Ribose 5-phosphate ⇌ D-Ribulose5-phosphate  (cytosol)

18. sedoheptulose-7-phosphate:D-glyceraldehyde-3-phosphate glycolaldehydetransferase, EC 2.2.1.1
   ribose-5-phosphate + Aminofructose 6-phosphate ⇌ Sedoheptulose7-phosphate + Iminoerythrose 4-phosphate  (cytosol)
   Genes: NODE_1_length_400106_cov_444.264081_167497_169449

19. sedoheptulose-7-phosphate:D-glyceraldehyde-3-phosphate glyceronetransferase, EC 2.2.1.2
   Glyceraldehyde3-phosphate + Sedoheptulose7-phosphate ⇌ D-fructose-6-phosphate + D-Erythrose4-phosphate  (cytosol)

20. beta-D-Glucose 6-phosphate ketol-isomerase, EC 5.3.1.9
   beta-D-Glucose 6-phosphate ⇌ D-fructose-6-phosphate  (cytosol)
   Genes: NODE_1_length_400106_cov_444.264081_397449_398777

21. beta-D-Fructose 6-phosphate:D-glyceraldehyde-3-phosphate glycolaldehyde transferase, EC 2.2.1.1
   Glyceraldehyde3-phosphate + 6-O-phosphonato-beta-D-fructofuranose ⇌ D-Xylulose5-phosphate + D-Erythrose4-phosphate  (cytosol)
   Genes: NODE_1_length_400106_cov_444.264081_167497_169449

22. D-xylulose-5-phosphate:thiamin diphosphate glycolaldehydetransferase, EC 2.2.1.1
   TPP + D-Xylulose5-phosphate ⇌ Glyceraldehyde3-phosphate + 2-(1,2-Dihydroxyethyl)-TPP  (cytosol)
   Genes: NODE_1_length_400106_cov_444.264081_167497_169449

23. D-Glyceraldehyde-3-phosphate:NAD+ oxidoreductase(phosphorylating), EC 1.2.1.12
   Phosphate + NAD + Glyceraldehyde3-phosphate ⇌ H+ + NADH + 1,3-Bisphospho-D-glycerate  (cytosol)
   Genes: NODE_9_length_69915_cov_456.240528_1200_142

24. ATP:3-phospho-D-glycerate 1-phosphotransferase, EC 2.7.2.3
   ATP + 3-Phosphoglycerate ⇌ ADP + 1,3-Bisphospho-D-glycerate  (cytosol)
   Genes: NODE_2_length_399085_cov_448.486211_225025_226326

25. Sedoheptulose-7-phosphate:D-glyceraldehyde-3-phosphate glycolaldehyde transferase, EC 2.2.1.1
   Glyceraldehyde3-phosphate + Sedoheptulose7-phosphate ⇌ D-Xylulose5-phosphate + alpha-D-Ribose 5-phosphate  (cytosol)
   Genes: NODE_1_length_400106_cov_444.264081_167497_169449

26. sedoheptulose-7-phosphate:D-glyceraldehyde-3-phosphate glycolaldehydetransferase, EC 2.2.1.1
   Aminofructose 6-phosphate + alpha-D-Ribose 5-phosphate ⇌ Sedoheptulose7-phosphate + Iminoerythrose 4-phosphate  (cytosol)
   Genes: NODE_1_length_400106_cov_444.264081_167497_169449

27. D-Sedoheptulose-7-phosphate:thiamin diphosphate glycolaldehydetransferase, EC 2.2.1.1
   TPP + Sedoheptulose7-phosphate ⇌ ribose-5-phosphate + 2-(1,2-Dihydroxyethyl)-TPP  (cytosol)
   Genes: NODE_1_length_400106_cov_444.264081_167497_169449

28. D-Sedoheptulose-7-phosphate:thiamin diphosphate glycolaldehydetransferase, EC 2.2.1.1
   TPP + Sedoheptulose7-phosphate ⇌ 2-(1,2-Dihydroxyethyl)-TPP + alpha-D-Ribose 5-phosphate  (cytosol)
   Genes: NODE_1_length_400106_cov_444.264081_167497_169449

29. 2-Phospho-D-glycerate 2,3-phosphomutase, EC 5.4.2.12
   2-Phospho-D-glycerate ⇌ 3-Phosphoglycerate  (cytosol)
   Genes: NODE_7_length_114401_cov_452.492285_63941_65440

30. alpha-D-Glucose 6-phosphate ketol-isomerase, EC 5.3.1.9
   D-glucose-6-phosphate ⇌ beta-D-Glucose 6-phosphate  (cytosol)
   Genes: NODE_1_length_400106_cov_444.264081_397449_398777

31. 3-Mercaptolactate:NAD+ oxidoreductase, EC 1.1.1.27
   NAD + 3-Mercaptolactate ⇌ H+ + NADH + Mercaptopyruvate  (cytosol)
   Genes: NODE_2_length_399085_cov_448.486211_194256_193336

32. 3-Phospho-D-erythronate hydro-lyase, EC 4.2.1.11
   3-Phospho-D-erythronate ⇌ H2O + Phosphoenol-4-deoxy-3-tetrulosonate  (cytosol)
   Genes: NODE_5_length_175385_cov_428.275281_133231_134514

33. alpha-D-Glucose 6-phosphate ketol-isomerase, EC 5.3.1.9
   6-O-phosphonato-alpha-D-glucopyranose ⇌ 6-O-phosphonato-beta-D-fructofuranose  (cytosol)
   Genes: NODE_1_length_400106_cov_444.264081_397449_398777

34. Ribulose Phosphate 3 Epimerase, EC 5.1.3.1
   L-ribulose-5-phosphate ⇌ L-Xylulose 5-phosphate  (cytosol)
   Genes: NODE_5_length_175385_cov_428.275281_60993_61625

Genes: NODE_1_length_400106_cov_444.264081_107995_109407, NODE_5_length_175385_cov_428.275281_165101_163932, NODE_5_length_175385_cov_428.275281_133231_134514, NODE_2_length_399085_cov_448.486211_194256_193336, NODE_1_length_400106_cov_444.264081_397449_398777, NODE_9_length_69915_cov_456.240528_1200_142, NODE_1_length_400106_cov_444.264081_167497_169449, NODE_2_length_399085_cov_448.486211_225025_226326, NODE_7_length_114401_cov_452.492285_63941_65440, NODE_5_length_175385_cov_428.275281_60993_61625

Subsystem: Bifidobacterium shunt